Geraniol degradation in Leptospira interrogans serogroup Icterohaemorrhagiae serovar copenhageni (strain Fiocruz L1-130)
Subsystem of Path2Models BMID000000140361, a genome-scale metabolic model of Leptospira interrogans serogroup Icterohaemorrhagiae serovar copenhageni (strain Fiocruz L1-130). It holds 4 reactions and 4 genes.
The model assigns no subsystems; reactions are grouped by the KEGG pathway of their KEGG reaction, so a group may be only a fragment of its pathway. Arrows are two-way because the pipeline did not curate directions.

1. 3-methylcrotonyl-CoA:acetyl-CoA C-acyltransferase, EC 2.3.1.16
   CoA + 5-methyl-3-oxo-4-hexenoyl-CoA <=> acetyl-CoA(4-) + 3-methylbut-2-enoyl-CoA  (intracellular)
   Genes: LIC_RS06745 [LIC11311] or LIC_RS16875 [LIC13279]

2. 7-methyl-3-oxo-6-octenoyl-CoA:acetyl-CoA C-acyltransferase, EC 2.3.1.-, 2.3.1.16
   CoA + 7-methyl-3-oxooct-6-enoyl-CoA OK <=> acetyl-CoA(4-) + 5-methylhex-4-enoyl-CoA  (intracellular)
   Genes: LIC_RS06745 [LIC11311] or LIC_RS16875 [LIC13279]

3. 3-hydroxy-5-methylhex-4-enoyl-CoA hydro-lyase, EC 4.2.1.-, 4.2.1.17
   H2O + (2E)-5-methylhexa-2,4-dienoyl-CoA <=> 3-hydroxy-5-methylhex-4-enoyl-CoA  (intracellular)
   Genes: LIC_RS13460 [LIC12629]

4. 3-hydroxy-3-(4-methylpent-3-en-1-yl)glutaryl-CoA acetate-lyase (7-methyl-3-oxooct-6-enoyl-CoA-forming), EC 4.1.3.26, 4.1.3.4
   4 H(+) + acetate + 7-methyl-3-oxooct-6-enoyl-CoA OK <=> 4 H(+) + 3-hydroxy-3-(4-methylpent-3-en-1-yl)glutaryl-CoA(5-)  (intracellular)
   Genes: LIC_RS14280 [LIC12782]

Genes: LIC_RS06745, LIC_RS16875, LIC_RS13460, LIC_RS14280